AGORA 1.03 Bifidobacterium longum E18: Fatty acid synthesis
Organism: Bifidobacterium longum E18
107 reactions and 6 genes.

1. 10-methyl-3-oxo-undecanoyl-ACPNADP+ oxidoreductase (3OAR10M11)
   10-methyl-3-oxo-undecanoyl-ACP + H+ + NADPH ⇌ 10-methyl-3-hydroxy-undecanoyl-ACP + NADP+  (cytosol)
   Genes: 1322347.3.peg.131

2. 12-methyl-3-oxo-tridecanoyl-ACPNADP+ oxidoreductase (3OAR12M13)
   12-methyl-3-oxo-tridecanoyl-ACP + H+ + NADPH ⇌ 12-methyl-3-hydroxy-tridecanoyl-ACP + NADP+  (cytosol)
   Genes: 1322347.3.peg.131

3. 14-methyl-3-oxo-pentadecanoyl-ACPNADP+ oxidoreductase (3OAR14M15)
   14-methyl-3-oxo-pentadecanoyl-ACP + H+ + NADPH ⇌ 14-methyl-3-hydroxy-pentadecanoyl-ACP + NADP+  (cytosol)
   Genes: 1322347.3.peg.131

4. 4-methyl-3-oxo-pentanoyl-ACPNADP+ oxidoreductase (3OAR4M5)
   4-methyl-3-oxo-pentanoyl-ACP + H+ + NADPH ⇌ 4-methyl-3-hydroxy-pentanoyl-ACP + NADP+  (cytosol)
   Genes: 1322347.3.peg.131

5. 6-methyl-3-oxo-heptanoyl-ACPNADP+ oxidoreductase (3OAR6M7)
   6-methyl-3-oxo-heptanoyl-ACP + H+ + NADPH ⇌ 6-methyl-3-hydroxy-heptanoyl-ACP + NADP+  (cytosol)
   Genes: 1322347.3.peg.131

6. 8-methyl-3-oxo-nonanoyl-ACPNADP+ oxidoreductase (3OAR8M9)
   8-methyl-3-oxo-nonanoyl-ACP + H+ + NADPH ⇌ 8-methyl-3-hydroxy-nonanoyl-ACP + NADP+  (cytosol)
   Genes: 1322347.3.peg.131

7. 3-methylbutanoyl-ACPmalonyl-[acyl-carrier-protein] C-acyltransferase (decarboxylating) (3OAS3M4)
   3-methylbutanoyl-ACP,isovaleryl-ACP + H+ + Malonyl-[acyl-carrier protein] → 5-methyl-3-oxo-hexanoyl-ACP + acyl carrier protein + CO2  (cytosol)

8. 5-methyl-3-oxo-hexanoyl-ACPNADP+ oxidoreductase (3OAR5M6)
   5-methyl-3-oxo-hexanoyl-ACP + H+ + NADPH ⇌ 5-methyl-3-hydroxy-hexanoyl-ACP + NADP+  (cytosol)
   Genes: 1322347.3.peg.131

9. 5-methyl-3-hydroxy-hexanoyl-ACP hydro-lyase (3HAD5M6)
   5-methyl-3-hydroxy-hexanoyl-ACP → 5-methyl-trans-hex-2-enoyl-ACP + H2O  (cytosol)

10. 5mthex2eACP[c][e]:nad[c]P+ oxidoreductase (A-specific) (EAR5M6)
   5-methyl-trans-hex-2-enoyl-ACP + H+ + NADPH → 5-methyl-hexanoyl-ACP + NADP+  (cytosol)

11. 5-methyl-hexanoyl-ACPmalonyl-[acyl-carrier-protein] C-acyltransferase (decarboxylating) (3OAS5M6)
   5-methyl-hexanoyl-ACP + H+ + Malonyl-[acyl-carrier protein] → 7-methyl-3-oxo-octanoyl-ACP + acyl carrier protein + CO2  (cytosol)

12. 7-methyl-3-oxo-octanoyl-ACPNADP+ oxidoreductase (3OAR7M8)
   7-methyl-3-oxo-octanoyl-ACP + H+ + NADPH ⇌ 7-methyl-3-hydroxy-octanoyl-ACP + NADP+  (cytosol)
   Genes: 1322347.3.peg.131

13. 7-methyl-3-hydroxy-octanoyl-ACP hydro-lyase (3HAD7M8)
   7-methyl-3-hydroxy-octanoyl-ACP → 7-methyl-trans-oct-2-enoyl-ACP + H2O  (cytosol)

14. 7mtoct2eACP[c][e]:nad[c]P+ oxidoreductase (A-specific) (EAR7M8)
   7-methyl-trans-oct-2-enoyl-ACP + H+ + NADPH → 7-methyl-octanoyl-ACP + NADP+  (cytosol)

15. 7-methyl-octanoyl-ACPmalonyl-[acyl-carrier-protein] C-acyltransferase (decarboxylating) (3OAS7M8)
   7-methyl-octanoyl-ACP + H+ + Malonyl-[acyl-carrier protein] → 9-methyl-3-oxo-decanoyl-ACP + acyl carrier protein + CO2  (cytosol)

16. 9-methyl-3-oxo-decanoyl-ACPNADP+ oxidoreductase (3OAR9M10)
   9-methyl-3-oxo-decanoyl-ACP + H+ + NADPH ⇌ 9-methyl-3-hydroxy-decanoyl-ACP + NADP+  (cytosol)
   Genes: 1322347.3.peg.131

17. 9-methyl-3-hydroxy-decanoyl-ACP hydro-lyase (3HAD9M10)
   9-methyl-3-hydroxy-decanoyl-ACP → 9-methyl-trans-dec-2-enoyl-ACP + H2O  (cytosol)

18. 9mtdec2eACP[c][e]:nad[c]P+ oxidoreductase (A-specific (EAR9M10)
   9-methyl-trans-dec-2-enoyl-ACP + H+ + NADPH → 9-methyl-decanoyl-ACP + NADP+  (cytosol)

19. 9-methyl-decanoyl-ACPmalonyl-[acyl-carrier-protein] C-acyltransferase (decarboxylating) (3OAS9M10)
   9-methyl-decanoyl-ACP + H+ + Malonyl-[acyl-carrier protein] → 11-methyl-3-oxo-dodecanoyl-ACP + acyl carrier protein + CO2  (cytosol)

20. 11-methyl-3-oxo-dodecanoyl-ACPNADP+ oxidoreductase (3OAR11M12)
   11-methyl-3-oxo-dodecanoyl-ACP + H+ + NADPH ⇌ 11-methyl-3-hydroxy-dodecanoyl-ACP + NADP+  (cytosol)
   Genes: 1322347.3.peg.131

21. 11-methyl-3-hydroxy-dodecanoyl-ACP hydro-lyase (3HAD11M12)
   11-methyl-3-hydroxy-dodecanoyl-ACP → 11-methyl-trans-dodec-2-enoyl-ACP + H2O  (cytosol)

22. 11mtddec2eACP[c][e]:nad[c]P+ oxidoreductase (A-specific) (EAR11M12)
   11-methyl-trans-dodec-2-enoyl-ACP + H+ + NADPH → 11-methyl-dodecanoyl-ACP + NADP+  (cytosol)

23. 11-methyl-dodecanoyl-ACPmalonyl-[acyl-carrier-protein] C-acyltransferase (decarboxylating) (3OAS11M12)
   11-methyl-dodecanoyl-ACP + H+ + Malonyl-[acyl-carrier protein] → 13-methyl-3-oxo-tetra-decanoyl-ACP + acyl carrier protein + CO2  (cytosol)

24. 13-methyl-3-oxo-tetra-decanoyl-ACPNADP+ oxidoreductase (3OAR13M14)
   13-methyl-3-oxo-tetra-decanoyl-ACP + H+ + NADPH ⇌ 13-methyl-3-hydroxy-tetra-decanoyl-ACP + NADP+  (cytosol)
   Genes: 1322347.3.peg.131

25. 13-methyl-3-hydroxy-tetra-decanoyl-ACP hydro-lyase (3HAD13M14)
   13-methyl-3-hydroxy-tetra-decanoyl-ACP → 13-methyl-trans-tetra-dec-2-enoyl-ACP + H2O  (cytosol)

26. 13mtmrs2eACP[c][e]:nad[c]P+ oxidoreductase (A-specific) (EAR13M14)
   13-methyl-trans-tetra-dec-2-enoyl-ACP + H+ + NADPH → 13-methyl-tetra-decanoyl-ACP + NADP+  (cytosol)

27. 13-methyl-tetra-decanoyl-ACPmalonyl-[acyl-carrier-protein] C-acyltransferase (decarboxylating) (3OAS13M14)
   13-methyl-tetra-decanoyl-ACP + H+ + Malonyl-[acyl-carrier protein] → 15-methyl-3-oxo-hexa-decanoyl-ACP + acyl carrier protein + CO2  (cytosol)

28. 15-methyl-3-oxo-hexa-decanoyl-ACPNADP+ oxidoreductase (3OAR15M16)
   15-methyl-3-oxo-hexa-decanoyl-ACP + H+ + NADPH ⇌ 15-methyl-3-hydroxy-hexa-decanoyl-ACP + NADP+  (cytosol)
   Genes: 1322347.3.peg.131

29. 15-methyl-3-hydroxy-hexa-decanoyl-ACP hydro-lyase (3HAD15M16)
   15-methyl-3-hydroxy-hexa-decanoyl-ACP → 15-methyl-trans-hexa-dec-2-enoyl-ACP + H2O  (cytosol)

30. 15mtpalm2eACP[c][e]:nad[c]P+ oxidoreductase (A-specific) (EAR15M16)
   15-methyl-trans-hexa-dec-2-enoyl-ACP + H+ + NADPH → 15-methyl-hexa-decanoyl-ACP + NADP+  (cytosol)

31. acyl-[acyl-carrier-protein] synthetase  (n-C12:0) (AACPS7), EC 6.2.1.
   acyl carrier protein + ATP + laurate → AMP + Dodecanoyl-ACP (n-C12:0ACP) + Diphosphate  (cytosol)

32. 3-oxoacyl-[acyl-carrier-protein] synthase (n-C14:0) (3OAS140), EC 2.3.1.86
   Dodecanoyl-ACP (n-C12:0ACP) + H+ + Malonyl-[acyl-carrier protein] → 3-Oxotetradecanoyl-[acyl-carrier protein] + acyl carrier protein + CO2  (cytosol)

33. 3-oxoacyl-[acyl-carrier-protein] reductase (n-C14:0) (3OAR140), EC 1.1.1.100, 2.3.1.-, 2.3.1.85
   3-Oxotetradecanoyl-[acyl-carrier protein] + H+ + NADPH ⇌ (R)-3-Hydroxytetradecanoyl-[acyl-carrier protein] + NADP+  (cytosol)
   Genes: 1322347.3.peg.131

34. 3-hydroxyacyl-[acyl-carrier-protein] dehydratase (n-C14:0) (3HAD140), EC 2.3.1.-, 2.3.1.85, 2.3.1.86
   (R)-3-Hydroxytetradecanoyl-[acyl-carrier protein] → H2O + trans-Tetradec-2-enoyl-[acyl-carrier protein]  (cytosol)

35. enoyl-[acyl-carrier-protein] reductase (NADH) (n-C14:0) (EAR140x), EC 2.3.1.-
   H+ + NADH + trans-Tetradec-2-enoyl-[acyl-carrier protein] → Myristoyl-ACP (n-C14:0ACP) + NAD+  (cytosol)

36. 3-oxoacyl-[acyl-carrier-protein] synthase (n-C16:0) (3OAS160), EC 2.3.1.86
   H+ + Malonyl-[acyl-carrier protein] + Myristoyl-ACP (n-C14:0ACP) → 3-Oxohexadecanoyl-[acyl-carrier protein] + acyl carrier protein + CO2  (cytosol)

37. 3-oxoacyl-[acyl-carrier-protein] reductase (n-C16:0) (3OAR160), EC 1.1.1.100, 2.3.1.-, 2.3.1.85
   3-Oxohexadecanoyl-[acyl-carrier protein] + H+ + NADPH ⇌ R-3-hydroxypalmitoyl-[acyl-carrier protein] + NADP+  (cytosol)
   Genes: 1322347.3.peg.131

38. 3-hydroxyacyl-[acyl-carrier-protein] dehydratase (n-C16:0) (3HAD160), EC 2.3.1.-, 2.3.1.85, 2.3.1.86
   R-3-hydroxypalmitoyl-[acyl-carrier protein] → H2O + trans-Hexadec-2-enoyl-[acyl-carrier protein]  (cytosol)

39. enoyl-[acyl-carrier-protein] reductase (NADH) (n-C16:0) (EAR160x), EC 1.3.1.9
   H+ + NADH + trans-Hexadec-2-enoyl-[acyl-carrier protein] → NAD+ + Palmitoyl-ACP (n-C16:0ACP)  (cytosol)

40. 3-oxoacyl-[acyl-carrier-protein] synthase (n-C18:0) (3OAS180), EC 2.3.1.41
   H+ + Malonyl-[acyl-carrier protein] + Palmitoyl-ACP (n-C16:0ACP) → 3-Oxooctadecanoyl-[acyl-carrier protein] + acyl carrier protein + CO2  (cytosol)

41. 3-oxoacyl-[acyl-carrier-protein] reductase (n-C18:0) (3OAR180), EC 1.1.1.100
   3-Oxooctadecanoyl-[acyl-carrier protein] + H+ + NADPH ⇌ (R)-3-Hydroxyoctadecanoyl-[acyl-carrier protein] + NADP+  (cytosol)
   Genes: 1322347.3.peg.131

42. 3-hydroxyacyl-[acyl-carrier-protein] dehydratase (n-C18:0) (3HAD180), EC 2.3.1.-, 4.2.1.-, 4.2.1.61
   (R)-3-Hydroxyoctadecanoyl-[acyl-carrier protein] → H2O + trans-octadec-2-enoyl-[acyl-carrier protein]  (cytosol)

43. enoyl-[acyl-carrier-protein] reductase (NADH) (n-C18:0) (EAR180x), EC 1.3.1.9
   H+ + NADH + trans-octadec-2-enoyl-[acyl-carrier protein] → NAD+ + Octadecanoyl-ACP (n-C18:0ACP)  (cytosol)

44. 4-methyl-3-oxo-hexanoyl-ACPmalonyl-[acyl-carrier-protein] C-acyltransferase (decarboxylating) (3OAS4M3O6)
   2-methylbutanoyl-ACP,2-methylbutyryl-ACP + H+ + Malonyl-[acyl-carrier protein] → 4-methyl-3-oxo-hexanoyl-ACP + acyl carrier protein + CO2  (cytosol)

45. 4-methyl-3-oxo-hexanoyl-ACPNADP+ oxidoreductase (3OAR4M6)
   4-methyl-3-oxo-hexanoyl-ACP + H+ + NADPH ⇌ 4-methyl-3-hydroxy-hexanoyl-ACP + NADP+  (cytosol)
   Genes: 1322347.3.peg.131

46. 4-methyl-3-hydroxy-hexanoyl-ACP hydro-lyase (3HAD4M6)
   4-methyl-3-hydroxy-hexanoyl-ACP → 4-methyl-trans-hex-2-enoyl-ACP + H2O  (cytosol)

47. 4mthex2eACP[c][e]:nad[c]P+ oxidoreductase (A-specific) (EAR4M6)
   4-methyl-trans-hex-2-enoyl-ACP + H+ + NADPH → 4-methyl-hexanoyl-ACP + NADP+  (cytosol)

48. 4-methyl-hexanoyl-ACPmalonyl-[acyl-carrier-protein] C-acyltransferase (decarboxylating) (3OAS4M6)
   4-methyl-hexanoyl-ACP + H+ + Malonyl-[acyl-carrier protein] → 6-methyl-3-oxo-octanoyl-ACP + acyl carrier protein + CO2  (cytosol)

49. 6-methyl-3-oxo-octanoyl-ACPNADP+ oxidoreductase (3OAR6M8)
   6-methyl-3-oxo-octanoyl-ACP + H+ + NADPH ⇌ 6-methyl-3-hydroxy-octanoyl-ACP + NADP+  (cytosol)
   Genes: 1322347.3.peg.131

50. 6-methyl-3-hydroxy-octanoyl-ACP hydro-lyase (3HAD6M8)
   6-methyl-3-hydroxy-octanoyl-ACP → 6-methyl-trans-oct-2-enoyl-ACP + H2O  (cytosol)

51. 6mtoct2eACP[c][e]:nad[c]P+ oxidoreductase (A-specific) (EAR6M8)
   6-methyl-trans-oct-2-enoyl-ACP + H+ + NADPH → 6-methyl-octanoyl-ACP + NADP+  (cytosol)

52. 6-methyl-octanoyl-ACPmalonyl-[acyl-carrier-protein] C-acyltransferase (decarboxylating) (3OAS6M8)
   6-methyl-octanoyl-ACP + H+ + Malonyl-[acyl-carrier protein] → 8-methyl-3-oxo-decanoyl-ACP + acyl carrier protein + CO2  (cytosol)

53. 8-methyl-3-oxo-decanoyl-ACPNADP+ oxidoreductase (3OAR8M10)
   8-methyl-3-oxo-decanoyl-ACP + H+ + NADPH ⇌ 8-methyl-3-hydroxy-decanoyl-ACP + NADP+  (cytosol)
   Genes: 1322347.3.peg.131

54. 8-methyl-3-hydroxy-decanoyl-ACP hydro-lyase (3HAD8M10)
   8-methyl-3-hydroxy-decanoyl-ACP → 8-methyl-trans-dec-2-enoyl-ACP + H2O  (cytosol)

55. 8mtdec2eACP[c][e]:nad[c]P+ oxidoreductase (A-specific) (EAR8M10)
   8-methyl-trans-dec-2-enoyl-ACP + H+ + NADPH → 8-methyl-decanoyl-ACP + NADP+  (cytosol)

56. 8-methyl-decanoyl-ACPmalonyl-[acyl-carrier-protein] C-acyltransferase (decarboxylating) (3OAS8M10)
   8-methyl-decanoyl-ACP + H+ + Malonyl-[acyl-carrier protein] → 10-methyl-3-oxo-dodecanoyl-ACP + acyl carrier protein + CO2  (cytosol)

57. 10-methyl-3-oxo-dodecanoyl-ACPNADP+ oxidoreductase (3OAR10M12)
   10-methyl-3-oxo-dodecanoyl-ACP + H+ + NADPH ⇌ 10-methyl-3-hydroxy-dodecanoyl-ACP + NADP+  (cytosol)
   Genes: 1322347.3.peg.131

58. 10-methyl-3-hydroxy-dodecanoyl-ACP hydro-lyase (3HAD10M12)
   10-methyl-3-hydroxy-dodecanoyl-ACP → 10-methyl-trans-dodec-2-enoyl-ACP + H2O  (cytosol)

59. 10mtddec2eACP[c][e]:nad[c]P+ oxidoreductase (A-specific) (EAR10M12)
   10-methyl-trans-dodec-2-enoyl-ACP + H+ + NADPH → 10-methyl-dodecanoyl-ACP + NADP+  (cytosol)

60. 10-methyl-dodecanoyl-ACPmalonyl-[acyl-carrier-protein] C-acyltransferase (decarboxylating) (3OAS10M12)
   10-methyl-dodecanoyl-ACP + H+ + Malonyl-[acyl-carrier protein] → 12-methyl-3-oxo-tetra-decanoyl-ACP + acyl carrier protein + CO2  (cytosol)

61. 12-methyl-3-oxo-tetra-decanoyl-ACPNADP+ oxidoreductase (3OAR12M14)
   12-methyl-3-oxo-tetra-decanoyl-ACP + H+ + NADPH ⇌ 12-methyl-3-hydroxy-tetra-decanoyl-ACP + NADP+  (cytosol)
   Genes: 1322347.3.peg.131

62. 12-methyl-3-hydroxy-tetra-decanoyl-ACP hydro-lyase (3HAD12M14)
   12-methyl-3-hydroxy-tetra-decanoyl-ACP → 12-methyl-trans-tetra-dec-2-enoyl-ACP + H2O  (cytosol)

63. 12mtmrs2eACP[c][e]:nad[c]P+ oxidoreductase (A-specific) (EAR12M14)
   12-methyl-trans-tetra-dec-2-enoyl-ACP + H+ + NADPH → 12-methyl-tetra-decanoyl-ACP + NADP+  (cytosol)

64. 12-methyl-tetra-decanoyl-ACPmalonyl-[acyl-carrier-protein] C-acyltransferase (decarboxylating) (3OAS12M14)
   12-methyl-tetra-decanoyl-ACP + H+ + Malonyl-[acyl-carrier protein] → 14-methyl-3-oxo-hexa-decanoyl-ACP + acyl carrier protein + CO2  (cytosol)

65. 14-methyl-3-oxo-hexa-decanoyl-ACPNADP+ oxidoreductase (3OAR14M16)
   14-methyl-3-oxo-hexa-decanoyl-ACP + H+ + NADPH ⇌ 14-methyl-3-hydroxy-hexa-decanoyl-ACP + NADP+  (cytosol)
   Genes: 1322347.3.peg.131

66. 14-methyl-3-hydroxy-hexa-decanoyl-ACP hydro-lyase (3HAD14M16)
   14-methyl-3-hydroxy-hexa-decanoyl-ACP → 14-methyl-trans-hexa-dec-2-enoyl-ACP + H2O  (cytosol)

67. 14mtpalm2eACP[c][e]:nad[c]P+ oxidoreductase (A-specific) (EAR14M16)
   14-methyl-trans-hexa-dec-2-enoyl-ACP + H+ + NADPH → 14-methyl-hexa-decanoyl-ACP + NADP+  (cytosol)

68. fatty-acid--CoA ligase (tetradecanoate) (FACOAL140)
   ATP + CoA + tetradecanoate (n-C14:0) ⇌ AMP + Diphosphate + Tetradecanoyl-CoA (n-C14:0CoA)  (cytosol)
   Genes: 1322347.3.peg.1574 or 1322347.3.peg.1184 or 1322347.3.peg.830 or 1322347.3.peg.359

69. fatty-acid--CoA ligase (hexadecanoate) (FACOAL160), EC 6.2.1.3
   ATP + CoA + Hexadecanoate (n-C16:0) ⇌ AMP + Palmitoyl-CoA (n-C16:0CoA) + Diphosphate  (cytosol)
   Genes: 1322347.3.peg.1574 or 1322347.3.peg.1184 or 1322347.3.peg.830 or 1322347.3.peg.359

70. Fatty-Acid- Coenzyme A Ligase (Hexadecenoate) (FACOAL161)
   ATP + CoA + Hexadecenoate (n-C16:1) ⇌ AMP + Hexadecenoyl-CoA (n-C16:1CoA) + Diphosphate  (cytosol)
   Genes: 1322347.3.peg.1574 or 1322347.3.peg.1184 or 1322347.3.peg.830 or 1322347.3.peg.359

71. fatty-acid--CoA ligase (octadecanoate) (FACOAL180), EC 6.2.1.3
   ATP + CoA + octadecanoate (n-C18:0) ⇌ AMP + Diphosphate + Stearoyl-CoA (n-C18:0CoA)  (cytosol)
   Genes: 1322347.3.peg.1574 or 1322347.3.peg.1184 or 1322347.3.peg.830 or 1322347.3.peg.359

72. fatty-acid--CoA ligase (octadecenoate) (FACOAL181)
   ATP + CoA + octadecenoate (n-C18:1) ⇌ AMP + Octadecenoyl-CoA (n-C18:1CoA) + Diphosphate  (cytosol)
   Genes: 1322347.3.peg.1574 or 1322347.3.peg.1184 or 1322347.3.peg.830 or 1322347.3.peg.359

73. fatty-acid--CoA ligase (ANTEISO15) (FACOALAI15)
   ATP + CoA + Fatty acid (Anteiso-C15:0) ⇌ fa4coa,Anteiso-C15:0 CoA Anteisopentadecanoyl-CoA + AMP + Diphosphate  (cytosol)
   Genes: 1322347.3.peg.1574 or 1322347.3.peg.1184 or 1322347.3.peg.830 or 1322347.3.peg.359

74. fatty-acid--CoA ligase (ANTEISO17) (FACOALAI17)
   ATP + CoA + Fatty acid (Anteiso-C17:0) ⇌ fa12coa,Anteiso-C17:0 CoA Anteisoheptadecanoyl-CoA + AMP + Diphosphate  (cytosol)
   Genes: 1322347.3.peg.1574 or 1322347.3.peg.1184 or 1322347.3.peg.830 or 1322347.3.peg.359

75. fatty-acid--CoA ligase (ISO14) (FACOALI14)
   ATP + CoA + Fatty acid (Iso-C14:0) ⇌ AMP + fa1coa,Iso-C14:0 CoA Isotetradecanoyl-CoA + Diphosphate  (cytosol)
   Genes: 1322347.3.peg.1574 or 1322347.3.peg.1184 or 1322347.3.peg.830 or 1322347.3.peg.359

76. fatty-acid--CoA ligase (ISO15) (FACOALI15)
   ATP + CoA + Fatty acid (Iso-C15:0) ⇌ AMP + fa3coa,Iso-C15:0 CoA Isopentadecanoyl-CoA + Diphosphate  (cytosol)
   Genes: 1322347.3.peg.1574 or 1322347.3.peg.1184 or 1322347.3.peg.830 or 1322347.3.peg.359

77. fatty-acid--CoA ligase (ISO16) (FACOALI16)
   ATP + CoA + Fatty acid (iso-C16:0) ⇌ AMP + fa6coa,Iso-C16:0 CoA Isohexadecanoyl-CoA + Diphosphate  (cytosol)
   Genes: 1322347.3.peg.1574 or 1322347.3.peg.1184 or 1322347.3.peg.830 or 1322347.3.peg.359

78. fatty-acid--CoA ligase (ISO17) (FACOALI17)
   ATP + CoA + Fatty acid (Iso-C17:0) ⇌ AMP + fa11coa, Iso-C17:0 CoA Isoheptadecanoyl-CoA + Diphosphate  (cytosol)
   Genes: 1322347.3.peg.1574 or 1322347.3.peg.1184 or 1322347.3.peg.830 or 1322347.3.peg.359

79. 3-hydroxyacyl-CoA dehydrogenase (acetoacetyl-CoA) (HACD1), EC 1.1.1.35
   Acetoacetyl-CoA + H+ + NADH ⇌ (S)-3-hydroxybutanoyl-CoA(4-) + NAD+  (cytosol)
   Genes: 1322347.3.peg.1442

80. 3-hydroxyacyl-CoA dehydrogenase (3-oxohexanoyl-CoA) (HACD2), EC 1.1.1.211, 1.1.1.35
   3-Oxohexanoyl-CoA + H+ + NADH ⇌ (S)-3-Hydroxyhexanoyl-CoA + NAD+  (cytosol)
   Genes: 1322347.3.peg.1442

81. 3-hydroxyacyl-CoA dehydrogenase (3-oxooctanoyl-CoA) (HACD3), EC 1.1.1.211, 1.1.1.35
   3-Oxooctanoyl-CoA + H+ + NADH ⇌ (S)-3-Hydroxyoctanoyl-CoA + NAD+  (cytosol)
   Genes: 1322347.3.peg.1442

82. 3-hydroxyacyl-CoA dehydrogenase (3-oxodecanoyl-CoA) (HACD4), EC 1.1.1.211, 1.1.1.35
   3-Oxodecanoyl-CoA + H+ + NADH ⇌ (S)-3-Hydroxydecanoyl-CoA + NAD+  (cytosol)
   Genes: 1322347.3.peg.1442

83. 3-hydroxyacyl-CoA dehydrogenase (3-oxododecanoyl-CoA) (HACD5), EC 1.1.1.211, 1.1.1.35
   3-Oxododecanoyl-CoA + H+ + NADH ⇌ (S)-3-Hydroxydodecanoyl-CoA + NAD+  (cytosol)
   Genes: 1322347.3.peg.1442

84. 3-hydroxyacyl-CoA dehydrogenase (3-oxotetradecanoyl-CoA) (HACD6), EC 1.1.1.211, 1.1.1.35
   3-Oxotetradecanoyl-CoA + H+ + NADH ⇌ (S)-3-Hydroxytetradecanoyl-CoA + NAD+  (cytosol)
   Genes: 1322347.3.peg.1442

85. 3-hydroxyacyl-CoA dehydrogenase (3-oxohexadecanoyl-CoA) (HACD7), EC 1.1.1.211, 1.1.1.35
   3-oxopalmitoyl-CoA(4-) + H+ + NADH ⇌ (S)-3-Hydroxyhexadecanoyl-CoA + NAD+  (cytosol)
   Genes: 1322347.3.peg.1442

86. 3-hydroxyacyl-CoA dehydrogenase (2-Methylacetoacetyl-CoA) (HACD9), EC 1.1.1.178, 1.1.1.35
   (2S,3S)-3-hydroxy-2-methylbutanoyl-CoA(4-) + NAD+ ⇌ 2-methylacetoacetyl-CoA(4-) + H+ + NADH  (cytosol)
   Genes: 1322347.3.peg.1442

87. 3-hydroxyadipyl-CoA dehydrogenase (NADH) (HADPCOADH3), EC 1.1.1.157, 1.1.1.35
   (3S)-3-Hydroxyadipyl-CoA + NAD+ → H+ + NADH + 3-Oxoadipyl-CoA  (cytosol)
   Genes: 1322347.3.peg.1442

88. beta-ketoacyl-ACP synthase (KAS14), EC 2.3.1.-, 2.3.1.179, 2.3.1.180
   Acetyl-ACP + H+ + Malonyl-[acyl-carrier protein] → acyl carrier protein + Acetoacetyl-ACP + CO2  (cytosol)

89. 3-oxoacyl-[acyl-carrier-protein] reductase (n-C4:0) (3OAR40), EC 1.1.1.100
   Acetoacetyl-ACP + H+ + NADPH ⇌ (3R)-3-Hydroxyacyl-[acyl-carrier protein] + NADP+  (cytosol)
   Genes: 1322347.3.peg.131

90. 3-hydroxyacyl-[acyl-carrier-protein] dehydratase (n-C4:0) (3HAD40), EC 4.2.1.58
   (3R)-3-Hydroxyacyl-[acyl-carrier protein] → But-2-enoyl-[acyl-carrier protein] + H2O  (cytosol)

91. enoyl-[acyl-carrier-protein] reductase (NADH) (n-C4:0) (EAR40x), EC 2.3.1.-
   But-2-enoyl-[acyl-carrier protein] + H+ + NADH → Butyryl-ACP (n-C4:0ACP) + NAD+  (cytosol)

92. 3-oxoacyl-[acyl-carrier-protein] synthase (n-C6:0) (3OAS60), EC 2.3.1.86
   Butyryl-ACP (n-C4:0ACP) + H+ + Malonyl-[acyl-carrier protein] → 3-Oxohexanoyl-[acyl-carrier protein] + acyl carrier protein + CO2  (cytosol)

93. 3-oxoacyl-[acyl-carrier-protein] reductase (n-C6:0) (3OAR60), EC 1.1.1.100, 2.3.1.-, 2.3.1.85
   3-Oxohexanoyl-[acyl-carrier protein] + H+ + NADPH ⇌ (R)-3-Hydroxyhexanoyl-[acyl-carrier protein] + NADP+  (cytosol)
   Genes: 1322347.3.peg.131

94. 3-hydroxyacyl-[acyl-carrier-protein] dehydratase (n-C6:0) (3HAD60), EC 2.3.1.-, 2.3.1.85, 2.3.1.86
   (R)-3-Hydroxyhexanoyl-[acyl-carrier protein] → H2O + trans-Hex-2-enoyl-[acyl-carrier protein]  (cytosol)

95. enoyl-[acyl-carrier-protein] reductase (NADH) (n-C6:0) (EAR60x), EC 2.3.1.-
   H+ + NADH + trans-Hex-2-enoyl-[acyl-carrier protein] → Hexanoyl-ACP (n-C6:0ACP) + NAD+  (cytosol)

96. 3-oxoacyl-[acyl-carrier-protein] synthase (n-C8:0) (3OAS80), EC 2.3.1.86
   H+ + Hexanoyl-ACP (n-C6:0ACP) + Malonyl-[acyl-carrier protein] → 3-Oxooctanoyl-[acyl-carrier protein] + acyl carrier protein + CO2  (cytosol)

97. 3-oxoacyl-[acyl-carrier-protein] reductase (n-C8:0) (3OAR80), EC 1.1.1.100, 2.3.1.-, 2.3.1.85
   3-Oxooctanoyl-[acyl-carrier protein] + H+ + NADPH ⇌ (R)-3-Hydroxyoctanoyl-[acyl-carrier protein] + NADP+  (cytosol)
   Genes: 1322347.3.peg.131

98. 3-hydroxyacyl-[acyl-carrier-protein] dehydratase (n-C8:0) (3HAD80), EC 2.3.1.-, 2.3.1.85, 2.3.1.86
   (R)-3-Hydroxyoctanoyl-[acyl-carrier protein] → H2O + trans-Oct-2-enoyl-[acyl-carrier protein]  (cytosol)

99. enoyl-[acyl-carrier-protein] reductase (NADH) (n-C8:0) (EAR80x), EC 2.3.1.-
   H+ + NADH + trans-Oct-2-enoyl-[acyl-carrier protein] → NAD+ + Octanoyl-ACP (n-C8:0ACP)  (cytosol)

100. 3-oxoacyl-[acyl-carrier-protein] synthase (n-C10:0) (3OAS100), EC 2.3.1.86
   H+ + Malonyl-[acyl-carrier protein] + Octanoyl-ACP (n-C8:0ACP) → 3-Oxodecanoyl-[acyl-carrier protein] + acyl carrier protein + CO2  (cytosol)

101. 3-oxoacyl-[acyl-carrier-protein] reductase (n-C10:0) (3OAR100), EC 1.1.1.100, 2.3.1.-, 2.3.1.85
   3-Oxodecanoyl-[acyl-carrier protein] + H+ + NADPH ⇌ (R)-3-Hydroxydecanoyl-[acyl-carrier protein] + NADP+  (cytosol)
   Genes: 1322347.3.peg.131

102. 3-hydroxyacyl-[acyl-carrier-protein] dehydratase (n-C10:0) (3HAD100), EC 2.3.1.-, 2.3.1.85, 2.3.1.86
   (R)-3-Hydroxydecanoyl-[acyl-carrier protein] → H2O + trans-Dec-2-enoyl-[acyl-carrier protein]  (cytosol)

103. enoyl-[acyl-carrier-protein] reductase (NADH) (n-C10:0) (EAR100x), EC 2.3.1.-
   H+ + NADH + trans-Dec-2-enoyl-[acyl-carrier protein] → Decanoyl-ACP (n-C10:0ACP) + NAD+  (cytosol)

104. 3-oxoacyl-[acyl-carrier-protein] synthase (n-C12:0) (3OAS120), EC 2.3.1.86
   Decanoyl-ACP (n-C10:0ACP) + H+ + Malonyl-[acyl-carrier protein] → 3-Oxododecanoyl-[acyl-carrier protein] + acyl carrier protein + CO2  (cytosol)

105. 3-oxoacyl-[acyl-carrier-protein] reductase (n-C12:0) (3OAR120), EC 1.1.1.100, 2.3.1.-, 2.3.1.85
   3-Oxododecanoyl-[acyl-carrier protein] + H+ + NADPH ⇌ (R)-3-Hydroxydodecanoyl-[acyl-carrier protein] + NADP+  (cytosol)
   Genes: 1322347.3.peg.131

106. 3-hydroxyacyl-[acyl-carrier-protein] dehydratase (n-C12:0) (3HAD120), EC 2.3.1.-, 2.3.1.85, 2.3.1.86
   (R)-3-Hydroxydodecanoyl-[acyl-carrier protein] → H2O + trans-Dodec-2-enoyl-[acyl-carrier protein]  (cytosol)

107. enoyl-[acyl-carrier-protein] reductase (NADH) (n-C12:0) (EAR120x), EC 2.3.1.-
   H+ + NADH + trans-Dodec-2-enoyl-[acyl-carrier protein] → Dodecanoyl-ACP (n-C12:0ACP) + NAD+  (cytosol)

Genes: 1322347.3.peg.131, 1322347.3.peg.1574, 1322347.3.peg.1184, 1322347.3.peg.830, 1322347.3.peg.359, 1322347.3.peg.1442